Glycine, serine, alanine, and threonine metabolism in Laribacter hongkongensis HLHK9
Subsystem of AGORA 1.03 Laribacter hongkongensis HLHK9, a genome-scale metabolic model of Laribacter hongkongensis HLHK9. It holds 16 reactions and 18 genes.

1. L-2-amino-3-oxobutanoate decarboxylation (spontaneous) (AOBUTDs), EC 1.1.1.381
   L-2-amino-3-oxobutanoic acid + H+ → ammonioacetone + CO2  (cytosol)

2. aspartate kinase, irreversible (ASPKi)
   L-aspartate(1-) + ATP → 4-Phospho-L-aspartate + ADP  (cytosol)
   Genes: 557598.5.peg.781

3. aspartate-semialdehyde dehydrogenase (ASAD), EC 1.2.1.11
   L-Aspartate 4-semialdehyde + NADP+ + phosphate ⇌ 4-Phospho-L-aspartate + H+ + NADPH  (cytosol)
   Genes: 557598.3.peg.1163

4. homoserine dehydrogenase (NADH) (HSDx)
   L-homoserine + NAD+ ⇌ L-Aspartate 4-semialdehyde + H+ + NADH  (cytosol)
   Genes: 557598.5.peg.573

5. homoserine dehydrogenase (NADPH) (HSDy), EC 1.1.1.3
   L-homoserine + NADP+ ⇌ L-Aspartate 4-semialdehyde + H+ + NADPH  (cytosol)
   Genes: 557598.5.peg.573

6. homoserine kinase (HSK), EC 2.7.1.39
   ATP + L-homoserine → ADP + H+ + O-phosphonato-L-homoserine(2-)  (cytosol)
   Genes: 557598.5.peg.2792 or 557598.5.peg.307

7. Threonine Synthase (THRS), EC 4.2.3.1
   H2O + O-phosphonato-L-homoserine(2-) → phosphate + L-threonine  (cytosol)
   Genes: 557598.5.peg.571

8. Threonine Aldolase (THRAr)
   L-threonine ⇌ acetaldehyde + Glycine  (cytosol)
   Genes: 557598.5.peg.2021

9. glycine-cleavage complex (GCCa), EC 1.4.4.2
   Glycine + H+ + Lipoylprotein → S-Aminomethyldihydrolipoylprotein + CO2  (cytosol)
   Genes: 557598.5.peg.2545

10. glycine cleavage complex (GCCb), EC 2.1.2.10
   S-Aminomethyldihydrolipoylprotein + 5,6,7,8-Tetrahydrofolate → Dihydrolipolprotein + 5,10-Methylenetetrahydrofolate + Ammonium  (cytosol)
   Genes: 557598.5.peg.2546 and 557598.5.peg.2547

11. glycine-cleavage complex (GCCc), EC 1.8.1.4
   Dihydrolipolprotein + NAD+ → H+ + Lipoylprotein + NADH  (cytosol)
   Genes: 557598.5.peg.1407 or (557598.5.peg.2546) or (557598.5.peg.2546 and 557598.5.peg.2545)

12. Glycine Hydroxymethyltransferase, Reversible (GHMT2r), EC 2.1.2.1
   L-serine + 5,6,7,8-Tetrahydrofolate ⇌ Glycine + H2O + 5,10-Methylenetetrahydrofolate  (cytosol)
   Genes: 557598.5.peg.710

13. L-Threonine Deaminase (THRD_L), EC 4.3.1.19
   L-threonine → 2-Oxobutanoate + Ammonium  (cytosol)
   Genes: 557598.5.peg.937

14. 3-Phospho-D-glycerateNAD+ 2-oxidoreductase (PGCDr)
   3-Phospho-D-glycerate + NAD+ ⇌ 3-phosphonatooxypyruvate(3-) + H+ + NADH  (cytosol)
   Genes: 557598.5.peg.1697 or 557598.5.peg.2048

15. Phosphoserine Transaminase (PSERT), EC 2.6.1.52
   3-phosphonatooxypyruvate(3-) + L-glutamate(1-) → 2-Oxoglutarate + O-Phospho-L-serine  (cytosol)
   Genes: 557598.5.peg.1726

16. Phosphoserine Phosphatase (L-Serine) (PSP_L), EC 3.1.3.3
   H2O + O-Phospho-L-serine → phosphate + L-serine  (cytosol)
   Genes: 557598.5.peg.495 or 557598.5.peg.1007

Genes: 557598.3.peg.1163, 557598.5.peg.781, 557598.5.peg.2545, 557598.5.peg.2546, 557598.5.peg.2547, 557598.5.peg.1407, 557598.5.peg.710, 557598.5.peg.573, 557598.5.peg.2792, 557598.5.peg.307, 557598.5.peg.1697, 557598.5.peg.2048, 557598.5.peg.1726, 557598.5.peg.495, 557598.5.peg.1007, 557598.5.peg.2021, 557598.5.peg.937, 557598.5.peg.571